eco_Lim_v1 (matthewmoore1/Limonene-Project): Valine, leucine, and isoleucine metabolism
Organism: Escherichia coli str. K-12 substr. MG1655
16 reactions and 15 genes.
The model file names no subsystems; reactions are grouped by the subsystem or pathway that their identifiers have in BiGG, VMH, KEGG or MetaCyc, so a group may be only a fragment of its pathway.

1. dihydroxy-acid dehydratase (2,3-dihydroxy-3-methylbutanoate), EC 4.2.1.9
   (R)-2,3-Dihydroxy-3-methylbutanoate -> 3-Methyl-2-oxobutanoate + H2O  (cytoplasm)
   Genes: ilvD

2. 2-isopropylmalate synthase, EC 2.3.3.13
   3-Methyl-2-oxobutanoate + Acetyl-CoA + H2O -> 3-Carboxy-3-hydroxy-4-methylpentanoate + CoA + H+  (cytoplasm)
   Genes: leuA

3. 2-isopropylmalate hydratase, EC 4.2.1.33
   2-Isopropylmaleate + H2O <-> 3-Carboxy-3-hydroxy-4-methylpentanoate  (cytoplasm)
   Genes: leuD and leuC

4. valine transaminase, EC 2.6.1.42, 2.6.1.6
   2-Oxoglutarate + L-Valine <-> 3-Methyl-2-oxobutanoate + L-Glutamate  (cytoplasm)
   Genes: ilvE

5. Valine-pyruvate aminotransferase, EC 2.6.1.66
   3-Methyl-2-oxobutanoate + L-Alanine <-> Pyruvate + L-Valine  (cytoplasm)
   Genes: avtA

6. 2-aceto-2-hydroxybutanoate synthase, EC 2.2.1.6
   2-Oxobutanoate + H+ + Pyruvate -> (S)-2-Aceto-2-hydroxybutanoate + CO2  (cytoplasm)
   Genes: (ilvN and ilvB) or (ilvI and ilvH)

7. ketol-acid reductoisomerase (2-Acetolactate), EC 1.1.1.86
   (S)-2-Aceto-2-hydroxybutanoate + H+ + NADPH <-> (R)-2,3-Dihydroxy-3-methylpentanoate + NADP+  (cytoplasm)
   Genes: ilvC

8. Dihydroxy-acid dehydratase (2,3-dihydroxy-3-methylpentanoate), EC 4.2.1.9
   (R)-2,3-Dihydroxy-3-methylpentanoate -> (S)-3-Methyl-2-oxopentanoate + H2O  (cytoplasm)
   Genes: ilvD

9. isoleucine transaminase, EC 2.6.1.42
   2-Oxoglutarate + L-Isoleucine <-> (S)-3-Methyl-2-oxopentanoate + L-Glutamate  (cytoplasm)
   Genes: ilvE

10. leucine transaminase (irreversible), EC 2.6.1.42, 2.6.1.6, 2.6.1.67
   4-Methyl-2-oxopentanoate + L-Glutamate -> 2-Oxoglutarate + L-Leucine  (cytoplasm)
   Genes: ilvE or tyrB

11. acetolactate synthase, EC 2.2.1.6
   H+ + 2 Pyruvate -> (S)-2-Acetolactate + CO2  (cytoplasm)
   Genes: (ilvN and ilvB) or (ilvI and ilvH)

12. ketol-acid reductoisomerase (2,3-dihydroxy-3-methylbutanoate), EC 1.1.1.383, 1.1.1.86
   (R)-2,3-Dihydroxy-3-methylbutanoate + NADP+ <-> (S)-2-Acetolactate + H+ + NADPH  (cytoplasm)
   Genes: ilvC

13. 3-isopropylmalate dehydrogenase, EC 1.1.1.85
   3-Carboxy-2-hydroxy-4-methylpentanoate + NAD+ -> 3-Carboxy-4-methyl-2-oxopentanoate + H+ + NADH  (cytoplasm)
   Genes: leuB

14. 2-Oxo-4-methyl-3-carboxypentanoate decarboxylation, EC 1.1.1.85
   3-Carboxy-4-methyl-2-oxopentanoate + H+ -> 4-Methyl-2-oxopentanoate + CO2  (cytoplasm)
   Genes: none (spontaneous)

15. 3-isopropylmalate dehydratase, EC 4.2.1.33
   3-Carboxy-2-hydroxy-4-methylpentanoate <-> 2-Isopropylmaleate + H2O  (cytoplasm)
   Genes: leuD and leuC

16. L-threonine deaminase, EC 4.3.1.19
   L-Threonine -> 2-Oxobutanoate + Ammonium  (cytoplasm)
   Genes: tdcB or ilvA

Genes: ilvN, ilvB, ilvI, ilvH, ilvD, ilvE, leuB, leuD, leuC, leuA, ilvC, tyrB, tdcB, ilvA, avtA